EMBL GEMs Polyangium brachysporum DSM 7029: Transport, extracellular
Organism: Polyangium brachysporum DSM 7029
27 reactions and 17 genes.
The model file names no subsystems; reactions are grouped by the subsystem or pathway that their identifiers have in BiGG, VMH, KEGG or MetaCyc, so a group may be only a fragment of its pathway.

1. Acetaldehyde reversible transport
   Acetaldehyde [extracellular space] ⇌ Acetaldehyde [cytosol]
   Genes: none (spontaneous)

2. D arabinose reversible transport
   D Arabinose [extracellular space] ⇌ D Arabinose [cytosol]

3. Benzoate transport (diffusion)
   Benzoate [extracellular space] ⇌ Benzoate [cytosol]
   Genes: none (spontaneous)

4. Lysine/Cadaverine antiporter
   1,5-Diaminopentane [cytosol] + H+ [extracellular space] + L-Lysine [extracellular space] → H+ [cytosol] + L-Lysine [cytosol] + 1,5-Diaminopentane [extracellular space]

5. CO2 transporter via diffusion
   CO2 [extracellular space] ⇌ CO2 [cytosol]
   Genes: none (spontaneous)

6. D-glucose transport in via proton symport
   D-Glucose [extracellular space] + H+ [extracellular space] → D-Glucose [cytosol] + H+ [cytosol]
   Genes: WP_053013667.1

7. Glyceraldehyde facilitated diffusion
   D-Glyceraldehyde [extracellular space] ⇌ D-Glyceraldehyde [cytosol]
   Genes: WP_047195073.1

8. Glycerol transport via channel
   Glycerol [cytosol] ⇌ Glycerol [extracellular space]
   Genes: WP_047195073.1

9. Guanine transport
   Guanine [extracellular space] ⇌ Guanine [cytosol]

10. H2O transport via diffusion
   H2O [extracellular space] ⇌ H2O [cytosol]
   Genes: none (spontaneous)

11. H2St
   Hydrogen sulfide [extracellular space] ⇌ Hydrogen sulfide [cytosol]
   Genes: none (spontaneous)

12. Potassium reversible transport  via proton symport
   H+ [extracellular space] + Potassium [extracellular space] → H+ [cytosol] + Potassium [cytosol]
   Genes: WP_047194771.1

13. Lactose transport via proton symport
   H+ [extracellular space] + Lactose [extracellular space] ⇌ H+ [cytosol] + Lactose [cytosol]

14. L lactate reversible transport via proton symport
   H+ [extracellular space] + L-Lactate [extracellular space] ⇌ H+ [cytosol] + L-Lactate [cytosol]

15. Maltopentaose transport via ABC system
   ATP [cytosol] + H2O [cytosol] + Maltopentaose [extracellular space] → ADP [cytosol] + H+ [cytosol] + Maltopentaose [cytosol] + Phosphate [cytosol]
   Genes: WP_047195257.1 and WP_047195259.1 and WP_047195260.1 and WP_047195261.1 and WP_047197857.1

16. Maltotetraose transport via ABC system, EC 3.6.3
   ATP [cytosol] + H2O [cytosol] + Maltotetraose [extracellular space] → ADP [cytosol] + H+ [cytosol] + Maltotetraose [cytosol] + Phosphate [cytosol]
   Genes: WP_047195257.1 and WP_047195259.1 and WP_047195260.1 and WP_047195261.1 and WP_047197857.1

17. D mannose transport in via proton symport
   H+ [extracellular space] + D-Mannose [extracellular space] → H+ [cytosol] + D-Mannose [cytosol]
   Genes: WP_053013667.1

18. Nicotinic acid transport
   Nicotinate [extracellular space] → Nicotinate [cytosol]

19. Sodium proton antiporter  HNA is 11
   Sodium [cytosol] + H+ [extracellular space] → H+ [cytosol] + Sodium [extracellular space]
   Genes: WP_047195528.1 or WP_047195530.1 or WP_047195532.1 or WP_047195664.1

20. Ammonia reversible transport
   Ammonium [extracellular space] ⇌ Ammonium [cytosol]
   Genes: WP_047196815.1 (can also be spontaneous)

21. NO transport (diffusion)
   Nitric oxide [extracellular space] ⇌ Nitric oxide [cytosol]

22. O2 transport  diffusion
   O2 [extracellular space] ⇌ O2 [cytosol]
   Genes: none (spontaneous)

23. Phosphate reversible transport via symport
   H+ [extracellular space] + Phosphate [extracellular space] ⇌ H+ [cytosol] + Phosphate [cytosol]
   Genes: WP_047195817.1

24. L proline reversible transport via proton symport
   H+ [extracellular space] + L-Proline [extracellular space] ⇌ H+ [cytosol] + L-Proline [cytosol]
   Genes: WP_047193916.1 or WP_047196530.1

25. Pyridoxine transport via diffusion
   Pyridoxine [extracellular space] ⇌ Pyridoxine [cytosol]

26. Spermidine transport out via proton antiport
   Spermidine [cytosol] + H+ [extracellular space] → H+ [cytosol] + Spermidine [extracellular space]
   Genes: WP_083438241.1

27. Urea transport via facilitate diffusion
   Urea [extracellular space] ⇌ Urea [cytosol]
   Genes: WP_047195073.1